adenine and adenosine salvage I in an organism or community that the file does not name
Subsystem of SRR22360827_bin.14 (ParkinsonLab/Chicken_microbiome), a genome-scale metabolic model of an organism or community that the file does not name. It holds 3 reactions and 1 gene.
The model file names no subsystems; reactions are grouped by the subsystem or pathway that their identifiers have in BiGG, VMH, KEGG or MetaCyc, so a group may be only a fragment of its pathway.

reaction | equation | compartment | EC | gene rule | PMID
Deoxyguanosine:orthophosphate ribosyltransferase | Phosphate + Deoxyguanosine ⇌ deoxyribose-1-phosphate + Guanine | cytosol | 2.4.2.2, 2.4.2.4 | k141_69764_2826_3998 | -
deoxyuridine:orthophosphate 2-deoxy-D-ribosyltransferase | Phosphate + Deoxyuridine ⇌ deoxyribose-1-phosphate + Uracil | cytosol | 2.4.2.2, 2.4.2.4 | k141_69764_2826_3998 | -
Deoxyinosine:orthophosphate ribosyltransferase | Phosphate + Deoxyinosine ⇌ deoxyribose-1-phosphate + HYXN | cytosol | 2.4.2.2, 2.4.2.4 | k141_69764_2826_3998 | -